# Sulfur cycle - Phytobacter sp. MRY16-398
KEGG pathway mety01320
Organism: Phytobacter sp. MRY16-398 (Prokaryotes > Bacteria > Enterobacteria > Phytobacter)
Genes are placed on KEGG's reference pathway by orthology. The organism may not use every step.
Class: Pathway map

[Assimilatory sulfate reduction, sulfate => H2S (module M00176, complete in this genome)]
Step 1: Sulfate => Adenylyl sulfate. ATP + Sulfate <=> Diphosphate + Adenylyl sulfate (R00529, EC 2.7.7.4). Catalysed by sulfate adenylyltransferase subunit 1: cysN (MRY16398_10480); sulfate adenylyltransferase subunit 2: cysD (MRY16398_10470).
Step 2: Adenylyl sulfate => 3'-Phosphoadenylyl sulfate. ATP + Adenylyl sulfate <=> ADP + 3'-Phosphoadenylyl sulfate (R00509, EC 2.7.1.25). Catalysed by adenylylsulfate kinase: cysC (MRY16398_10490).
Step 3: 3'-Phosphoadenylyl sulfate => Sulfite. Thioredoxin + 3'-Phosphoadenylyl sulfate <=> Thioredoxin disulfide + Sulfite + Adenosine 3',5'-bisphosphate (R02021, EC 1.8.4.8). Catalysed by phosphoadenosine phosphosulfate reductase: cysH (MRY16398_10360).
Step 4: Sulfite => Hydrogen sulfide. Hydrogen sulfide + 3 NADP+ + 3 H2O <=> Sulfite + 3 NADPH + 3 H+ (R00858, EC 1.8.1.2). Catalysed by sulfite reductase (NADPH) flavoprotein alpha-component: cysJ (MRY16398_10340); sulfite reductase (NADPH) hemoprotein beta-component: cysI (MRY16398_10350).

[Further reactions]
- Hydrogen sulfide => L-Cysteine. O-Acetyl-L-serine + Hydrogen sulfide <=> L-Cysteine + Acetate (R00897, EC 2.5.1.47). Catalysed by cysteine synthase: MRY16398_14730, MRY16398_43940.
- Links Tetrathionate and Thiosulfate. Tetrathionate + 2 e- <=> 2 Thiosulfate (R10150). Catalysed by tetrathionate reductase subunit A: ttrA (MRY16398_15510); tetrathionate reductase subunit B: ttrB (MRY16398_15490); tetrathionate reductase subunit C: ttrC (MRY16398_15500).

[Modules complete in this genome]
- Cysteine biosynthesis, serine => cysteine (M00021)
- Assimilatory sulfate reduction, sulfate => H2S (M00176)
